Path2Models BMID000000142030: genome-scale metabolic model of Prochlorococcus marinus (strain MIT 9515)
Generated automatically from KEGG and MetaCyc with the SuBliMinaL Toolbox for the Path2Models project (PMID 24180668). The file also holds 812 placeholder transport steps without genes, one for each metabolite, which are not listed.

The model has 781 reactions, 1566 metabolites and 438 genes. Metabolites by compartment: intracellular 767, extracellular 766, biomass 33.
The model assigns no subsystems; reactions are grouped by the KEGG pathway of their KEGG reaction, so a group may be only a fragment of its pathway. Arrows are two-way because the pipeline did not curate directions.

Subsystems (reactions, genes):
- Purine metabolism: 66, 47
- Porphyrin and chlorophyll metabolism: 64, 48
- Pyrimidine metabolism: 60, 39
- Fatty acid biosynthesis: 44, 13
- Arginine and proline metabolism: 34, 22
- Glycolysis / Gluconeogenesis: 32, 22
- Phenylalanine, tyrosine and tryptophan biosynthesis: 29, 18
- Cysteine and methionine metabolism: 28, 17
- Amino sugar and nucleotide sugar metabolism: 26, 23
- Carotenoid biosynthesis: 25, 6
- Glycine, serine and threonine metabolism: 24, 20
- Alanine, aspartate and glutamate metabolism: 24, 15
- Valine, leucine and isoleucine biosynthesis: 24, 11
- Aminoacyl-tRNA biosynthesis: 22, 24
- Pyruvate metabolism: 21, 18
- Pentose phosphate pathway: 20, 16
- Citrate cycle (TCA cycle): 20, 11
- One carbon pool by folate: 19, 12
- Carbon fixation in photosynthetic organisms: 18, 15
- Folate biosynthesis: 18, 13
- Starch and sucrose metabolism: 17, 15
- Ubiquinone and other terpenoid-quinone biosynthesis: 17, 12
- Terpenoid backbone biosynthesis: 17, 11
- Reactions with no subsystem: 16, 21
- Pantothenate and CoA biosynthesis: 16, 12
- Biotin metabolism: 16, 11
- Carbon fixation pathways in prokaryotes: 15, 20
- Methane metabolism: 14, 18
- Glyoxylate and dicarboxylate metabolism: 14, 15
- Peptidoglycan biosynthesis: 14, 10
- Sulfur metabolism: 13, 10
- Nicotinate and nicotinamide metabolism: 13, 11
- Fructose and mannose metabolism: 12, 12
- Glutathione metabolism: 12, 13
- Glycerolipid metabolism: 12, 9
- Lysine biosynthesis: 12, 10
- Valine, leucine and isoleucine degradation: 11, 6
- Histidine metabolism: 10, 10
- Selenocompound metabolism: 10, 9
- Thiamine metabolism: 10, 10
- Nitrogen metabolism: 9, 5
- Riboflavin metabolism: 9, 6
- Biosynthesis of unsaturated fatty acids: 8, 7
- Glycerophospholipid metabolism: 7, 6
- D-Glutamine and D-glutamate metabolism: 6, 5
- Streptomycin biosynthesis: 6, 8
- Lipoic acid metabolism: 6, 3
- Cyanoamino acid metabolism: 5, 4
- Inositol phosphate metabolism: 4, 3
- Galactose metabolism: 4, 3
- C5-Branched dibasic acid metabolism: 4, 5
- Phenylalanine metabolism: 4, 2
- Lipopolysaccharide biosynthesis: 4, 4
- Propanoate metabolism: 4, 6
- Glucosinolate biosynthesis: 3, 2
- Butanoate metabolism: 3, 6
- Tyrosine metabolism: 3, 2
- Tropane, piperidine and pyridine alkaloid biosynthesis: 3, 3
- D-Arginine and D-ornithine metabolism: 3, 1
- Polyketide sugar unit biosynthesis: 3, 4
- Vitamin B6 metabolism: 3, 3
- Pentose and glucuronate interconversions: 2, 2
- beta-Alanine metabolism: 2, 2
- Isoquinoline alkaloid biosynthesis: 2, 2
- D-Alanine metabolism: 2, 2
- Arachidonic acid metabolism: 2, 1
- Aminobenzoate degradation: 2, 2
- Taurine and hypotaurine metabolism: 2, 2
- Ascorbate and aldarate metabolism: 1, 1
- Biosynthesis of siderophore group nonribosomal peptides: 1, 1
- Novobiocin biosynthesis: 1, 2
- Benzoxazinoid biosynthesis: 1, 1
- Butirosin and neomycin biosynthesis: 1, 1
- Biosynthesis of vancomycin group antibiotics: 1, 2
- Tetracycline biosynthesis: 1, 4
- Aflatoxin biosynthesis: 1, 4
- Fatty acid elongation: 1, 1
- Fatty acid degradation: 1, 1
- Zeatin biosynthesis: 1, 1
- Lysine degradation: 1, 1
- N-Glycan biosynthesis: 1, 1
- Biosynthesis of ansamycins: 1, 1
- Styrene degradation: 1, 1

Biomass reaction BIOMASS_REACTION: glycine + L-tyrosine zwitterion + L-aspartate(1-) + L-lysinium(1+) + L-threonine zwitterion + L-isoleucine zwitterion + L-leucine zwitterion + L-valine zwitterion + L-argininium(1+) + L-asparagine zwitterion + glutamate(1-) + L-glutamine zwitterion + L-proline + L-histidine zwitterion + L-alanine zwitterion + L-serine + L-cysteine zwitterion + L-methionine zwitterion + L-phenylalanine + L-tryptophan zwitterion + AMP + GMP(3-) + CMP + UMP(2-) + dAMP + dGMP(2-) + dCMP(2-) + dTMP + glycogen + ATP => ADP + phosphate + biomass